One subsystem of Lactobacillus_plantarum_WCFS1_SEED_model (Waschina/gapseqEval), a genome-scale metabolic model of Lactiplantibacillus plantarum WCFS1: 4 reactions and 6 genes.
The model file names no subsystems; reactions are grouped by the subsystem or pathway that their identifiers have in BiGG, VMH, KEGG or MetaCyc, so a group may be only a fragment of its pathway.

1. Palmitoyl-CoA:retinol O-acyltransferase, EC 2.3.1.76
   Palmitoyl-CoA + Retinol <=> CoA + Retinol palmitate  (cytosol_0)
   Genes: fig|220668.9.peg.683

2. Acyl-CoA:retinol O-acyltransferase, EC 2.3.1.76
   Retinol + Acyl-CoA <=> CoA + H+ + Retinyl ester  (cytosol_0)
   Genes: fig|220668.9.peg.683

3. Retinol:NAD+ oxidoreductase, EC 1.1.1.1, 1.1.1.105
   NAD + Retinol <=> NADH + H+ + Retinal  (cytosol_0)
   Genes: fig|220668.9.peg.279 or fig|220668.9.peg.2405 or fig|220668.9.peg.2551 or fig|220668.9.peg.1405 or fig|220668.9.peg.3060

4. Palmitoyl-CoA:retinol O-acyltransferase, EC 2.3.1.76
   Palmitoyl-CoA + 11-cis-Retinol <=> CoA + 11-cis-Retinyl palmitate  (cytosol_0)
   Genes: fig|220668.9.peg.683

Genes: fig|220668.9.peg.683, fig|220668.9.peg.279, fig|220668.9.peg.2405, fig|220668.9.peg.2551, fig|220668.9.peg.1405, fig|220668.9.peg.3060

Subsystem: Retinol metabolism